AGORA2 Acinetobacter baumannii MDR TJ: NAD metabolism
Organism: Acinetobacter baumannii MDR TJ
19 reactions and 19 genes.

1. L-aspartate oxidase, EC 1.4.3.16
   L-aspartate + H2O + O2 -> Hydrogen peroxide + Ammonium + Oxaloacetate  (cytosol)
   Genes: ABTJ_RS04495

2. L-aspartate oxidase, EC 1.4.3.16
   L-aspartate + Fumarate -> H+ + Iminoaspartate + Succinate  (cytosol)

3. quinolinate synthase, EC 4.1.99.-
   Dihydroxyacetone phosphate + Iminoaspartate -> 2 H2O + phosphate + quinolinate(2-)  (cytosol)
   Genes: 889738.3.3304.peg

4. Nicotinate-Nucleotide Diphosphorylase (Carboxylating), EC 2.4.2.19
   2 H+ + 5-Phospho-alpha-D-ribose 1-diphosphate + quinolinate(2-) -> CO2 + Nicotinate D-ribonucleotide + Diphosphate  (cytosol)
   Genes: 889738.3.183.peg

5. Nicotinate-Nucleotide Adenylyltransferase, EC 2.7.7.1, 2.7.7.18
   ATP + H+ + Nicotinate D-ribonucleotide -> Deamino-NAD+ + Diphosphate  (cytosol)
   Genes: 889738.3.1118_6.peg

6. NAD synthase (nh3), EC 6.3.1.5, 6.3.5.1
   ATP + Deamino-NAD+ + Ammonium -> AMP + H+ + NAD+ + Diphosphate  (cytosol)
   Genes: 889738.3.3153.peg

7. NAD Synthase (Glutamine-Hydrolysing), EC 6.3.5.1
   ATP + Deamino-NAD+ + L-glutamine + H2O -> AMP + L-glutamate + H+ + NAD+ + Diphosphate  (cytosol)
   Genes: ABTJ_RS14585

8. Nicotinate-nucleotide dimethylbenzimidazole phosphoribosyltransferase, EC 2.4.2.21
   5,6-Dimethylbenzimidazole + Nicotinate D-ribonucleotide -> N1-(5-Phospho-alpha-D-ribosyl)-5,6-dimethylbenzimidazole + H+ + Nicotinate  (cytosol)
   Genes: ABTJ_RS09950

9. NAPRTase, EC 2.4.2.11
   H+ + Nicotinate + 5-Phospho-alpha-D-ribose 1-diphosphate -> Nicotinate D-ribonucleotide + Diphosphate  (cytosol)
   Genes: ABTJ_RS00480

10. Nicotinate D-Ribonucleotide Phosphohydrolase, EC 3.1.3.-, 3.1.3.5
   H2O + Nicotinate D-ribonucleotide -> Nicotinate D-ribonucleoside + phosphate  (cytosol)
   Genes: ABTJ_RS09415

11. nucleotide phosphatase, EC 2.4.2.1
   H+ + Nicotinate + alpha-D-Ribose 1-phosphate <-> Nicotinate D-ribonucleoside + phosphate  (cytosol)
   Genes: ABTJ_RS00320

12. L-aspartate oxidase, EC 1.4.3.16
   L-aspartate + O2 -> Hydrogen peroxide + H+ + Iminoaspartate  (cytosol)
   Genes: 889738.3.1138.peg

13. NAD Kinase, EC 2.7.1.23
   ATP + NAD+ -> ADP + H+ + NADP+  (cytosol)
   Genes: ABTJ_RS06075

14. NAD kinase (dTTP), EC 2.7.1.23
   dTTP + NAD+ -> dTDP + H+ + NADP+  (cytosol)
   Genes: ABTJ_RS06075

15. Purine-Nucleoside Phosphorylase, EC 2.4.2.-, 2.4.2.1
   phosphate + N-Ribosylnicotinamide <-> H+ + Nicotinamide + alpha-D-Ribose 1-phosphate  (cytosol)
   Genes: ABTJ_RS00320

16. Nicotinamide Ribotide (NMN) Synthetase, EC 2.4.2.12
   H+ + Nicotinamide + 5-Phospho-alpha-D-ribose 1-diphosphate -> NMN + Diphosphate  (cytosol)
   Genes: ABTJ_RS09050

17. nicotinamide-nucleotide adenylyltransferase, EC 2.7.7.1, 2.7.7.18
   ATP + H+ + NMN -> NAD+ + Diphosphate  (cytosol)
   Genes: ABTJ_RS04400

18. nicotinamidase, EC 3.5.1.19
   H2O + Nicotinamide -> Nicotinate + Ammonium  (cytosol)
   Genes: ABTJ_RS00305

19. NAD(P) transhydrogenase (B-specific), EC 1.6.1.1
   NAD+ + NADPH <-> NADH + NADP+  (cytosol)
   Genes: ABTJ_RS05825 or (ABTJ_RS15870 or ABTJ_RS15875) or ABTJ_RS15865

Genes: ABTJ_RS04495, 889738.3.1138.peg, ABTJ_RS06075, 889738.3.3153.peg, ABTJ_RS14585, ABTJ_RS00480, ABTJ_RS04400, ABTJ_RS09050, ABTJ_RS00305, 889738.3.1118_6.peg, ABTJ_RS09950, 889738.3.183.peg, ABTJ_RS00320, ABTJ_RS09415, 889738.3.3304.peg, ABTJ_RS05825, ABTJ_RS15870, ABTJ_RS15875, ABTJ_RS15865